# Taurine and hypotaurine metabolism - Streptomyces sp. CFMR 7
KEGG pathway scz00430
Organism: Streptomyces sp. CFMR 7 (Prokaryotes > Bacteria > Actinomycetota > Streptomyces)
Genes are placed on KEGG's reference pathway by orthology. The organism may not use every step.
Class: Metabolism > Metabolism of other amino acids

Phosphate acetyltransferase-acetate kinase pathway, acetyl-CoA => acetate (module M00579, complete in this genome)
Step 1: Acetyl-CoA <=> Acetyl phosphate. Acetyl-CoA + Orthophosphate <=> CoA + Acetyl phosphate (R00230, EC 2.3.1.8). Catalysed by phosphate acetyltransferase: ABE83_10430.
Step 2: Acetyl phosphate <=> Acetate. ATP + Acetate <=> ADP + Acetyl phosphate (R00315, EC 2.7.2.1). Catalysed by acetate kinase: ABE83_10435.

Further reactions
- L-Cysteate => Taurine. L-Cysteate <=> Taurine + CO2 (R01682, EC 4.1.1.15). Catalysed by glutamate decarboxylase: ABE83_20565.
- 2-Oxoglutarate + Taurine => L-Glutamate + Sulfoacetaldehyde. Taurine + 2-Oxoglutarate <=> Sulfoacetaldehyde + L-Glutamate (R01684, EC 2.6.1.55). Catalysed by taurine---2-oxoglutarate transaminase: ABE83_19870.
- L-Glutamate => 2-Oxoglutarate. L-Glutamate + NAD+ + H2O <=> 2-Oxoglutarate + Ammonia + NADH + H+ (R00243, EC 1.4.1.2). Catalysed by glutamate dehydrogenase: ABE83_23070.
- Taurine => 5-L-Glutamyl-taurine. (5-L-Glutamyl)-peptide + Taurine <=> Peptide + 5-L-Glutamyl-taurine (R01687, EC 2.3.2.2). Catalysed by gamma-glutamyltranspeptidase / glutathione hydrolase: ABE83_05225.
- Taurine => Aminoacetaldehyde + Sulfite. Taurine + 2-Oxoglutarate + Oxygen <=> Sulfite + Aminoacetaldehyde + Succinate + CO2 (R05320, EC 1.14.11.17). Catalysed by taurine dioxygenase: ABE83_14470.
- L-Alanine <=> Pyruvate. L-Alanine + NAD+ + H2O <=> Pyruvate + Ammonia + NADH + H+ (R00396, EC 1.4.1.1). Catalysed by alanine dehydrogenase: ABE83_29150.
- 3-Sulfino-L-alanine => Hypotaurine. 3-Sulfino-L-alanine <=> Hypotaurine + CO2 (R02466, EC 4.1.1.15). Catalysed by glutamate decarboxylase: ABE83_20565.

Modules complete in this genome
- Phosphate acetyltransferase-acetate kinase pathway, acetyl-CoA => acetate (M00579)
